Weissella_confusa_MAG_01_testmultiplegenomes (TheMEMOLab/SalmonMicrobialGenomeAtlas_SMGA), a genome-scale metabolic model of Weissella confusa: subsystems with one or two reactions

1. D-arabino-3-Hexulose 6-phosphate formaldehyde-lyase
   formaldehyde + D-ribulose 5-phosphate(2-) ⇌ D-arabino-6-Phospho-hex-3-ulose  (cytosol)
   Genes: Weissella_confusa_MAG_01__testmultiplegenomes.RAST.CDS.312
2. 6-phospho-3-hexuloisomerase
   D-arabino-6-Phospho-hex-3-ulose ⇌ D-Fructose 6-phosphate  (cytosol)
   Genes: Weissella_confusa_MAG_01__testmultiplegenomes.RAST.CDS.313
Subsystem: Methane metabolism

1. carbamate hydro-lyase
   Carbamate + 2 H+ ⇌ CO2 + Ammonium  (cytosol)
Subsystem: Nitrogen metabolism

1. Citrate Lyase, EC 4.1.3.6
   Citrate → Acetate + Oxaloacetate  (cytosol)
   Genes: Weissella_confusa_MAG_01__testmultiplegenomes.RAST.CDS.219 or Weissella_confusa_MAG_01__testmultiplegenomes.RAST.CDS.220
Subsystem: Citric acid cycle

1. Glucose-1-Phosphate Thymidylyltransferase, EC 2.7.7.24
   dTTP + D-Glucose 1-phosphate + H+ → dTDP-glucose(2-) + Diphosphate  (cytosol)
2. DTDPglucose 4, 6-Dehydratase, EC 4.2.1.46
   dTDP-glucose(2-) → dTDP-4-dehydro-6-deoxy-alpha-D-glucose(2-) + H2O  (cytosol)
Subsystem: Nucleotide sugar metabolism

1. RXN-13329.c
   glyoxylate + Ammonium → H2O + Iminoglycine  (cytosol)
2. Thiamin Pyrophosphokinase (Ec 2.7.6.2)
   ATP + Thiamin → AMP + H+ + Thiamine diphosphate  (cytosol)
   Genes: Weissella_confusa_MAG_01__testmultiplegenomes.RAST.CDS.938
Subsystem: Thiamine metabolism

1. Carboxylic Acid Dissociation
   CO2 + H2O ⇌ H+ + Bicarbonate  (cytosol)
Subsystem: Miscellaneous

1. Pyridoxine biosynthesis glutamine amidotransferase
   Glyceraldehyde 3-phosphate + L-glutamine + D-ribulose 5-phosphate(2-) → L-glutamate + 3 H2O + H+ + phosphate + Pyridoxal 5-phosphate  (cytosol)
2. Pyridoxal 5-Phosphate Phosphatase, EC 3.1.3.74
   H2O + Pyridoxal 5-phosphate → phosphate + Pyridoxal  (cytosol)
   Genes: Weissella_confusa_MAG_01__testmultiplegenomes.RAST.CDS.1227 or Weissella_confusa_MAG_01__testmultiplegenomes.RAST.CDS.344
Subsystem: Vitamin B6 metabolism

1. Protein-N(pai)-phosphohistidine:sugar N(pai)-phosphotransferase
   H+ + Protein N-pros-phosphohistidine + L-Sorbose ⇌ Protein histidine + L-Sorbose 1-phosphate  (cytosol)
   Genes: Weissella_confusa_MAG_01__testmultiplegenomes.RAST.CDS.930
Subsystem: Histone phosphorylation

1. Quinolinate Synthase (Eukaryotic)
   cis,cis-2-amino-3-(3-oxoprop-1-enyl)but-2-enedioate → H2O + H+ + quinolinate(2-)  (cytosol)
Subsystem: Tryptophan metabolism

1. RE3351C
   5-Hydroxyisourate + H2O ⇌ (R)-Allantoin + CO2  (cytosol)
2. Peptide-methionine thioredoxin-disulfide S-oxidoreductase
   H2O + Peptide-L-methionine + Oxidized thioredoxin ⇌ Peptide-L-methionine (R)-S-oxide + Reduced thioredoxin  (cytosol)
   Genes: Weissella_confusa_MAG_01__testmultiplegenomes.RAST.CDS.325
Subsystem: Others

1. Selenomethionine Adenosyltransferase, EC 2.5.1.6
   ATP + H2O + selenomethionine → phosphate + Diphosphate + Se-Adenosylselenomethionine  (cytosol)
   Genes: Weissella_confusa_MAG_01__testmultiplegenomes.RAST.CDS.1192
Subsystem: Selenoamino acid metabolism

1. Thioredoxin reductase (EC 1.8.1.9)
   H+ + NADPH + Oxidized thioredoxin ⇌ NADP+ + Reduced thioredoxin  (cytosol)
   Genes: Weissella_confusa_MAG_01__testmultiplegenomes.RAST.CDS.304 or Weissella_confusa_MAG_01__testmultiplegenomes.RAST.CDS.515
Subsystem: Sulfur metabolism

1. tartronate semialdehyde reductase, EC 1.1.1, 1.1.1.60
   2-Hydroxy-3-oxopropanoate + H+ + NADH ⇌ D-glycerate + NAD+  (cytosol)
   Genes: Weissella_confusa_MAG_01__testmultiplegenomes.RAST.CDS.1181
2. tartronate semialdehyde reductase, NADP
   2-Hydroxy-3-oxopropanoate + H+ + NADPH ⇌ D-glycerate + NADP+  (cytosol)
   Genes: Weissella_confusa_MAG_01__testmultiplegenomes.RAST.CDS.1181
Subsystem: Glyoxylate and dicarboxylate metabolism